Arachidonic acid metabolism in Listeria monocytogenes SLCC7179
Subsystem of Path2Models BMID000000142397, a genome-scale metabolic model of Listeria monocytogenes SLCC7179. It holds 2 reactions and 1 gene.
The model assigns no subsystems; reactions are grouped by the KEGG pathway of their KEGG reaction, so a group may be only a fragment of its pathway. Arrows are two-way because the pipeline did not curate directions.

reaction | equation | compartment | EC | gene rule | PMID
MNXR17089_i: Glutathione: 15-HPETE oxidoreductase | 15(S)-HPETE(1-) + 2 glutathione <=> glutathione disulfide(2-) + H2O + 15(S)-HETE(1-) | intracellular | 1.11.1.9 | LMOSLCC7179_0964 | -
MNXR60350_i: Glutathione: 5-HPETE oxidoreductase | 2 glutathione + 5(S)-HPTE <=> glutathione disulfide(2-) + H2O + 5-hydroxy-6E,8Z,11Z,14Z-icosatetraenoate | intracellular | 1.11.1.9 | LMOSLCC7179_0964 | -